One subsystem of SRR9220252.asm1 (Gibbons-Lab/2021_microbiome_course_data), a genome-scale metabolic model of an organism or community that the file does not name: 4 reactions and 11 genes.
The model file names no subsystems; reactions are grouped by the subsystem or pathway that their identifiers have in BiGG, VMH, KEGG or MetaCyc, so a group may be only a fragment of its pathway.

1. Methylglyoxal synthase, EC 4.2.3.3
   Dihydroxyacetone phosphate → Methylglyoxal + Phosphate  (cytosol)
   Genes: k141_14_33 or k141_69_4 (can also be spontaneous)

2. Aldose reductase (methylglyoxal), EC 1.1.1.-
   H+ + Methylglyoxal + NADPH → Acetol cytosol + NADP+  (cytosol)
   Genes: k141_18_1 or k141_26_49 or k141_37_50 or k141_39_1 or k141_63_20 or k141_63_54 or k141_74_119

3. D-Lactaldehyde:NAD+ 1-oxidoreductase, EC 1.1.1.78, 1.1.1.79
   H+ + Methylglyoxal + NADH → D-Lactaldehyde + NAD+  (cytosol)
   Genes: k141_37_50 or k141_57_7 or k141_74_119

4. Lacaldehyde reductase (R-propane-1,2-diol forming), EC 1.1.1.77
   H+ + D-Lactaldehyde + NADH ⇌ (R)-Propane-1,2-diol + NAD+  (cytosol)
   Genes: k141_14_72 or k141_37_50

Genes: k141_18_1, k141_26_49, k141_37_50, k141_39_1, k141_63_20, k141_63_54, k141_74_119, k141_57_7, k141_14_72, k141_14_33, k141_69_4

Subsystem: Methylglyoxal Metabolism